fatty acid beta-oxidation II (peroxisome) in an organism or community that the file does not name
Subsystem of bsubtilis (hollowjellyfish0405/GEM-Analysis-gapseq-AlphaGEM-Zebrafish), a genome-scale metabolic model of an organism or community that the file does not name. It holds 60 reactions and 8 genes.

1. Succinyl-CoA:acetyl-CoA C-acyltransferase (rxn00598_c0), EC 2.3.1.9, 2.3.1.16
   CoA + 3-Oxoadipyl-CoA → Acetyl-CoA + Succinyl-CoA  (cytosol)
   Genes: (sp_O32177_O32177 and sp_P45855_P45855) or sp_O07618_O07618

2. acetyl-CoA:propanoyl-CoA 2-C-acetyltransferase (rxn00676_c0), EC 2.3.1.9, 2.3.1.16
   Acetyl-CoA + Propionyl-CoA ⇌ CoA + 2-Methylacetoacetyl-CoA  (cytosol)
   Genes: (sp_O32177_O32177 and sp_P45855_P45855) or sp_O07618_O07618

3. butanoyl-CoA:acetyl-CoA C-butanoyltransferase (rxn00874_c0), EC 2.3.1.9, 2.3.1.16
   Acetyl-CoA + Butyryl-CoA ⇌ CoA + 3-Oxohexanoyl-CoA  (cytosol)
   Genes: (sp_O32177_O32177 and sp_P45855_P45855) or sp_O07618_O07618

4. (S)-Hydroxyhexanoyl-CoA:NAD+ oxidoreductase (rxn03249_c0), EC 1.1.1.35
   NAD + (S)-Hydroxyhexanoyl-CoA ⇌ H+ + NADH + 3-Oxohexanoyl-CoA  (cytosol)
   Genes: sp_O32178_O32178

5. Octanoyl-CoA:acetyl-CoA C-acyltransferase (rxn02680_c0), EC 2.3.1.9, 2.3.1.16
   Acetyl-CoA + Octanoyl-CoA ⇌ CoA + 3-Oxodecanoyl-CoA  (cytosol)
   Genes: (sp_O32177_O32177 and sp_P45855_P45855) or sp_O07618_O07618

6. (S)-Hydroxydecanoyl-CoA:NAD+ oxidoreductase (rxn03244_c0), EC 1.1.1.35
   NAD + (S)-Hydroxydecanoyl-CoA ⇌ H+ + NADH + 3-Oxodecanoyl-CoA  (cytosol)
   Genes: sp_O32178_O32178

7. myristoyl-CoA:acetylCoA C-myristoyltransferase (rxn02804_c0), EC 2.3.1.9, 2.3.1.16
   Acetyl-CoA + Myristoyl-CoA ⇌ CoA + 3-Oxopalmitoyl-CoA  (cytosol)
   Genes: (sp_O32177_O32177 and sp_P45855_P45855) or sp_O07618_O07618

8. (S)-3-Hydroxyhexadecanoyl-CoA:NAD+ oxidoreductase (rxn03239_c0), EC 1.1.1.35
   NAD + (S)-3-Hydroxyhexadecanoyl-CoA ⇌ H+ + NADH + 3-Oxopalmitoyl-CoA  (cytosol)
   Genes: sp_O32178_O32178

9. Decanoyl-CoA:acetyl-CoA C-acyltransferase (rxn03243_c0), EC 2.3.1.9, 2.3.1.16
   Acetyl-CoA + Decanoyl-CoA ⇌ CoA + 3-Oxododecanoyl-CoA  (cytosol)
   Genes: (sp_O32177_O32177 and sp_P45855_P45855) or sp_O07618_O07618

10. (S)-3-Hydroxydodecanoyl-CoA:NAD+ oxidoreductase (rxn03242_c0), EC 1.1.1.35
   NAD + (S)-3-Hydroxydodecanoyl-CoA ⇌ H+ + NADH + 3-Oxododecanoyl-CoA  (cytosol)
   Genes: sp_O32178_O32178

11. Hexanoyl-CoA:acetyl-CoA C-acyltransferase (rxn03248_c0), EC 2.3.1.9, 2.3.1.16
   Acetyl-CoA + Hexanoyl-CoA ⇌ CoA + 3-Oxooctanoyl-CoA  (cytosol)
   Genes: (sp_O32177_O32177 and sp_P45855_P45855) or sp_O07618_O07618

12. (S)-Hydroxyoctanoyl-CoA:NAD+ oxidoreductase (rxn03246_c0), EC 1.1.1.35
   NAD + (S)-Hydroxyoctanoyl-CoA ⇌ H+ + NADH + 3-Oxooctanoyl-CoA  (cytosol)
   Genes: sp_O32178_O32178

13. rxn03796 (rxn03796_c0), EC 2.3.1.9, 2.3.1.16
   CoA + Benzoyl acetyl-CoA ⇌ H+ + Acetyl-CoA + Benzoyl-CoA  (cytosol)
   Genes: (sp_O32177_O32177 and sp_P45855_P45855) or sp_O07618_O07618

14. Acyl-CoA:acetyl-CoA C-acyltransferase (rxn05831_c0), EC 2.3.1.9, 2.3.1.16
   Acetyl-CoA + Acyl-CoA ⇌ CoA + 3-Oxoacyl-CoA  (cytosol)
   Genes: (sp_O32177_O32177 and sp_P45855_P45855) or sp_O07618_O07618

15. (3S)-3-Hydroxyacyl-CoA:NAD+ oxidoreductase (rxn06037_c0), EC 1.1.1.35
   NAD + (S)-3-Hydroxyacyl-CoA ⇌ H+ + NADH + 3-Oxoacyl-CoA  (cytosol)
   Genes: sp_O32178_O32178

16. Lauroyl-CoA:acetyl-CoA C-acyltransferase (rxn06510_c0), EC 2.3.1.9, 2.3.1.16
   Acetyl-CoA + Lauroyl-CoA ⇌ CoA + 3-Oxotetradecanoyl-CoA  (cytosol)
   Genes: (sp_O32177_O32177 and sp_P45855_P45855) or sp_O07618_O07618

17. (S)-3-Hydroxytetradecanoyl-CoA:NAD+ oxidoreductase (rxn06777_c0), EC 1.1.1.35
   H+ + NADH + 3-Oxotetradecanoyl-CoA → NAD + (S)-3-Hydroxytetradecanoyl-CoA  (cytosol)
   Genes: sp_O32178_O32178

18. (S)-3-Hydroxytetradecanoyl-CoA hydro-lyase (rxn03241_c0), EC 4.2.1.74
   (S)-3-Hydroxytetradecanoyl-CoA ⇌ H2O + (2E)-Tetradecenoyl-CoA  (cytosol)
   Genes: sp_O07533_O07533 or sp_P94549_P94549 or sp_O34893_O34893

19. rxn07681 (rxn07681_c0), EC 2.3.1.9, 2.3.1.16
   Acetyl-CoA + OPC6-CoA ⇌ CoA + 3-Oxo-OPC8-CoA  (cytosol)
   Genes: (sp_O32177_O32177 and sp_P45855_P45855) or sp_O07618_O07618

20. rxn07680 (rxn07680_c0), EC 1.1.1.35
   NAD + 3-Hydroxy-OPC8-CoA ⇌ H+ + NADH + 3-Oxo-OPC8-CoA  (cytosol)
   Genes: sp_O32178_O32178

21. rxn07685 (rxn07685_c0), EC 2.3.1.9, 2.3.1.16
   Acetyl-CoA + OPC4-CoA ⇌ CoA + 3-Oxo-OPC6-CoA  (cytosol)
   Genes: (sp_O32177_O32177 and sp_P45855_P45855) or sp_O07618_O07618

22. rxn07684 (rxn07684_c0), EC 1.1.1.35
   NAD + 3-Hydroxy-OPC6-CoA ⇌ H+ + NADH + 3-Oxo-OPC6-CoA  (cytosol)
   Genes: sp_O32178_O32178

23. rxn07689 (rxn07689_c0), EC 2.3.1.9, 2.3.1.16
   Acetyl-CoA + (+)-7-Isojasmonic acid CoA ⇌ CoA + 3-Oxo-OPC4-CoA  (cytosol)
   Genes: (sp_O32177_O32177 and sp_P45855_P45855) or sp_O07618_O07618

24. rxn07688 (rxn07688_c0), EC 1.1.1.35
   NAD + 3-Hydroxy-OPC4-CoA ⇌ H+ + NADH + 3-Oxo-OPC4-CoA  (cytosol)
   Genes: sp_O32178_O32178

25. rxn07727 (rxn07727_c0), EC 2.3.1.9, 2.3.1.16
   Acetyl-CoA + (4Z,7Z,10Z,13Z,16Z,19Z)-Docosahexaenoyl-CoA ⇌ CoA + (6Z,9Z,12Z,15Z,18Z,21Z)-3-Oxotetracosahexa-6,9,12,15,18,21-enoyl-CoA  (cytosol)
   Genes: (sp_O32177_O32177 and sp_P45855_P45855) or sp_O07618_O07618

26. rxn07743 (rxn07743_c0), EC 2.3.1.9, 2.3.1.16
   Acetyl-CoA + (4Z,7Z,10Z,13Z,16Z)-Docosapentaenoyl-CoA ⇌ CoA + (6Z,9Z,12Z,15Z,18Z)-3-Oxotetracosapenta-6,9,12,15,18-enoyl-CoA  (cytosol)
   Genes: (sp_O32177_O32177 and sp_P45855_P45855) or sp_O07618_O07618

27. 7-methyl-3-oxo-6-octenoyl-CoA:acetyl-CoA C-acyltransferase (rxn07880_c0), EC 2.3.1.9, 2.3.1.16
   CoA + 7-Methyl-3-oxo-6-octenoyl-CoA ⇌ Acetyl-CoA + 5-Methylhex-4-enoyl-CoA  (cytosol)
   Genes: (sp_O32177_O32177 and sp_P45855_P45855) or sp_O07618_O07618

28. 3-methylcrotonyl-CoA:acetyl-CoA C-acyltransferase (rxn07884_c0), EC 2.3.1.9, 2.3.1.16
   CoA + 5-Methyl-3-oxo-4-hexenoyl-CoA ⇌ H+ + Acetyl-CoA + Dimethylacryloyl-CoA  (cytosol)
   Genes: (sp_O32177_O32177 and sp_P45855_P45855) or sp_O07618_O07618

29. 3-Hydroxyisopentyl-CoA hydro-lyase (rxn02888_c0), EC 4.2.1.17
   3-Hydroxyisovaleryl-CoA ⇌ H2O + H+ + Dimethylacryloyl-CoA  (cytosol)
   Genes: sp_P94549_P94549

30. (S)-3-Hydroxybutanoyl-CoA:NAD+ oxidoreductase (rxn01451_c0), EC 1.1.1.35
   NAD + (S)-3-Hydroxybutyryl-CoA ⇌ H+ + NADH + Acetoacetyl-CoA  (cytosol)
   Genes: sp_O32178_O32178

31. 3-Hydroxypropionyl-CoA hydro-lyase (rxn02181_c0), EC 4.2.1.17
   3-Hydroxypropanoyl-CoA ⇌ H2O + Acrylyl-CoA  (cytosol)
   Genes: sp_P94549_P94549 or sp_O34893_O34893

32. (S)-3-Hydroxydodecanoyl-CoA hydro-lyase (rxn02911_c0), EC 4.2.1.74
   (S)-3-Hydroxydodecanoyl-CoA ⇌ H2O + (2E)-Dodecenoyl-CoA  (cytosol)
   Genes: sp_O07533_O07533 or sp_P94549_P94549 or sp_O34893_O34893

33. (2S,3S)-3-Hydroxy-2-methylbutanoyl-CoA hydro-liase (rxn02934_c0), EC 4.2.1.17
   2-methyl-3-hydroxy-butyryl-CoA ⇌ H2O + Tiglyl-CoA  (cytosol)
   Genes: sp_P94549_P94549

34. Enoyl-CoA-hydratase-1 (rxn13450_c0), EC 4.2.1.17
   H2O + H+ + Tiglyl-CoA ⇌ 3-Hydroxy-2-methyl-butyryl-CoA  (cytosol)
   Genes: sp_P94549_P94549

35. (S)-3-Hydroxyisobutyryl-CoA hydro-lyase (rxn02949_c0), EC 4.2.1.17
   H2O + Methacrylyl-CoA ⇌ (S)-3-Hydroxyisobutyryl-CoA  (cytosol)
   Genes: sp_P94549_P94549

36. (S)-3-Hydroxyhexadecanoyl-CoA hydro-lyase (rxn03240_c0), EC 4.2.1.74
   (S)-3-Hydroxyhexadecanoyl-CoA ⇌ H2O + (2E)-Hexadecenoyl-CoA  (cytosol)
   Genes: sp_O07533_O07533 or sp_P94549_P94549 or sp_O34893_O34893

37. (S)-Hydroxydecanoyl-CoA hydro-lyase (rxn03245_c0), EC 4.2.1.74
   (S)-Hydroxydecanoyl-CoA ⇌ H2O + (2E)-Decenoyl-CoA  (cytosol)
   Genes: sp_O07533_O07533 or sp_P94549_P94549 or sp_O34893_O34893

38. (S)-Hydroxyoctanoyl-CoA hydro-lyase (rxn03247_c0), EC 4.2.1.74
   (S)-Hydroxyoctanoyl-CoA ⇌ H2O + (2E)-Octenoyl-CoA  (cytosol)
   Genes: sp_O07533_O07533 or sp_P94549_P94549 or sp_O34893_O34893

39. (S)-Hydroxyhexanoyl-CoA hydro-lyase (rxn03250_c0), EC 4.2.1.74
   (S)-Hydroxyhexanoyl-CoA ⇌ H2O + (2E)-Hexenoyl-CoA  (cytosol)
   Genes: sp_O07533_O07533 or sp_P94549_P94549 or sp_O34893_O34893

40. 3alpha,7alpha,24-trihydroxy-5beta-cholestanoyl-CoA:NAD+ oxidoreductase (rxn03287_c0), EC 1.1.1.35
   NAD + 3alpha,7alpha,24-Trihydroxy-5beta-cholestanoyl-CoA ⇌ H+ + NADH + 3alpha,7alpha-Dihydroxy-5beta-24-oxocholestanoyl-CoA  (cytosol)
   Genes: sp_O32178_O32178

41. acetyl-CoA C-acyltransferase, putative / 3-ketoacyl-CoA thiolase, putative (rxn03288_c0), EC 2.3.1.9, 2.3.1.16
   CoA + 3alpha,7alpha-Dihydroxy-5beta-24-oxocholestanoyl-CoA → Propionyl-CoA + Chenodeoxyglycocholoyl-CoA  (cytosol)
   Genes: (sp_O32177_O32177 and sp_P45855_P45855) or sp_O07618_O07618

42. 3alpha,7alpha,12alpha,24-tetrahydroxy-5beta-cholestanoyl-CoA:NAD+ oxidoreductase (rxn03289_c0), EC 1.1.1.35
   NAD + 3alpha,7alpha,12alpha,24-Tetrahydroxy-5beta-cholestanoyl-CoA ⇌ H+ + NADH + 3alpha,7alpha,12alpha-Trihydroxy-5beta-24-oxocholestanoyl-CoA  (cytosol)
   Genes: sp_O32178_O32178

43. 3alpha,7alpha,12alpha,24-tetrahydroxy-5beta-cholestanoyl-CoA:NAD+ oxidoreductase (rxn15495_c0), EC 1.1.1.35
   NAD + (24R,25R)-3alpha,7alpha,12alpha,24-Tetrahydroxy-5beta-cholestan-26- oyl-CoA ⇌ H+ + NADH + 3alpha,7alpha,12alpha-Trihydroxy-5beta-24-oxocholestanoyl-CoA  (cytosol)
   Genes: sp_O32178_O32178

44. (3S)-3-Hydroxyacyl-CoA:NAD+ oxidoreductase (rxn03860_c0), EC 1.1.1.35
   NAD + (Hydroxymethylphenyl)succinyl-CoA ⇌ H+ + NADH + Benzoylsuccinyl-CoA  (cytosol)
   Genes: sp_O32178_O32178

45. cis-2-Methyl-5-isopropylhexa-2,5-dienoyl-CoA hydro-lyase (rxn04274_c0), EC 4.2.1.17
   H2O + cis-2-Methyl-5-isopropylhexa-2,5-dienoyl-CoA ⇌ 3-Hydroxy-2,6-dimethyl-5-methylene-heptanoyl-CoA  (cytosol)
   Genes: sp_P94549_P94549

46. trans-2-Methyl-5-isopropylhexa-2,5-dienoyl-CoA hydro-lyase (rxn04275_c0), EC 4.2.1.17
   H2O + trans-2-Methyl-5-isopropylhexa-2,5-dienoyl-CoA ⇌ 3-Hydroxy-2,6-dimethyl-5-methylene-heptanoyl-CoA  (cytosol)
   Genes: sp_P94549_P94549

47. (S)-3-hydroxyacyl-CoA:NAD+ oxidoreductase (rxn04750_c0), EC 1.1.1.35
   H+ + NADH + 3-Oxoadipyl-CoA → NAD + (3S)-3-Hydroxyadipyl-CoA  (cytosol)
   Genes: sp_O32178_O32178 or sp_P45856_P45856

48. (3S)-3-hydroxyacyl-CoA hydro-lyase (rxn04751_c0), EC 4.2.1.17
   H2O + 5-Carboxy-2-pentenoyl-CoA ⇌ H+ + (3S)-3-Hydroxyadipyl-CoA  (cytosol)
   Genes: sp_P94549_P94549

49. (3S)-3-Hydroxyacyl-CoA hydro-lyase (rxn06216_c0), EC 4.2.1.74
   (S)-3-Hydroxyacyl-CoA ⇌ H2O + trans-2-Enoyl-CoA  (cytosol)
   Genes: sp_O07533_O07533 or sp_P94549_P94549 or sp_O34893_O34893

50. (3R)-3-Hydroxyacyl-CoA hydro-lyase (rxn06347_c0), EC 4.2.1.17
   (R)-3-Hydroxyacyl-CoA ⇌ H2O + cis-2,3-Dehydroacyl-CoA  (cytosol)
   Genes: sp_P94549_P94549

51. rxn07679 (rxn07679_c0), EC 4.2.1.74
   3-Hydroxy-OPC8-CoA ⇌ H2O + trans-2-Enoyl-OPC8-CoA  (cytosol)
   Genes: sp_O07533_O07533 or sp_P94549_P94549 or sp_O34893_O34893

52. rxn07683 (rxn07683_c0), EC 4.2.1.74
   3-Hydroxy-OPC6-CoA ⇌ H2O + trans-2-Enoyl-OPC6-CoA  (cytosol)
   Genes: sp_O07533_O07533 or sp_P94549_P94549 or sp_O34893_O34893

53. rxn07687 (rxn07687_c0), EC 4.2.1.74
   3-Hydroxy-OPC4-CoA ⇌ H2O + trans-2-Enoyl-OPC4-CoA  (cytosol)
   Genes: sp_O07533_O07533 or sp_P94549_P94549 or sp_O34893_O34893

54. 3-hydroxy-5-methylhex-4-enoyl-CoA hydro-lyase (rxn07882_c0), EC 4.2.1.17
   H2O + (2E)-5-Methylhexa-2,4-dienoyl-CoA ⇌ 3-Hydroxy-5-methylhex-4-enoyl-CoA  (cytosol)
   Genes: sp_P94549_P94549

55. 3-hydroxy-5-methylhex-4-enoyl-CoA:NAD+ oxidoreductase (rxn07883_c0), EC 1.1.1.35
   NAD + 3-Hydroxy-5-methylhex-4-enoyl-CoA ⇌ H+ + NADH + 5-Methyl-3-oxo-4-hexenoyl-CoA  (cytosol)
   Genes: sp_O32178_O32178

56. 3-hydroxyacyl-CoA dehydratase (3-hydroxyoctadecanoyl-CoA) (rxn08413_c0), EC 4.2.1.17
   (S)-3-Hydroxyoctadecanoyl-CoA ⇌ H2O + (2E)-Octadecenoyl-CoA  (cytosol)
   Genes: sp_P94549_P94549

57. 3-hydroxyacyl-CoA dehydrogenase (3-oxooctadecanoyl-CoA) (rxn08700_c0), EC 1.1.1.35
   NAD + (S)-3-Hydroxyoctadecanoyl-CoA → H+ + NADH + 3-Oxostearoyl-CoA  (cytosol)
   Genes: sp_O32178_O32178

58. 3-ketoacyl-CoA thiolase (rxn08767_c0), EC 2.3.1.9, 2.3.1.16
   CoA + 3-Oxostearoyl-CoA → H+ + Acetyl-CoA + Palmitoyl-CoA  (cytosol)
   Genes: (sp_O32177_O32177 and sp_P45855_P45855) or sp_O07618_O07618

59. Enoyl-CoA hydratase (rxn11152_c0), EC 4.2.1.17
   H2O + H+ + Methacrylyl-CoA ⇌ 3-Hydroxyisobutyryl-CoA  (cytosol)
   Genes: sp_P94549_P94549

60. 3-Hydroxy-2-methylpropanoate:NAD+ oxidoreductase (rxn15510_c0), EC 1.1.1.35
   NAD + (2R)-3-hydroxy-2-methylpropanoate ⇌ H+ + NADH + (2S)-2-methyl-3-oxopropanoate  (cytosol)
   Genes: sp_O32178_O32178